AGORA2 Enterococcus faecalis SS 6: Reactions with no subsystem
Organism: Enterococcus faecalis SS 6
11 reactions and 10 genes.

- ADP [cytosol] + 4 H+ [extracellular space] + phosphate [cytosol] -> ATP [cytosol] + H2O [cytosol] + 3 H+ [cytosol]. ATP synthase (four protons for one ATP) (EC 3.6.3.14), encoded by unknown gene and UCG_RS15000 and UCG_RS14995 and unknown gene and UCG_RS15005 and unknown gene and UCG_RS14985 and UCG_RS14990 and unknown gene.
- 2 H+ [cytosol] + 0.5 O2 [cytosol] + Ubiquinol-8 [cytosol] -> H2O [cytosol] + 2 H+ [extracellular space] + Ubiquinone-8 [cytosol]. cytochrome oxidase bd (ubiquinol-8: 2 protons) (EC 1.10.3.14), encoded by 1158621.3.1948_19.peg or 1158621.3.1949.peg.
- Reduced ferredoxin + NADP+ -> Oxidized ferredoxin + H+ + NADPH in the cytosol. frdo (EC 1.18.1.2), no gene assigned.
- Hydrogen [cytosol] + 2 H+ [cytosol] + Ubiquinone-8 [cytosol] -> 2 H+ [extracellular space] + Ubiquinol-8 [cytosol]. hydrogenase (ubiquinone-8: 2 protons) (EC 1.12.99.6), encoded by UCG_RS13395 and unknown genes.
- H+ + NADH + Ubiquinone-8 -> NAD+ + Ubiquinol-8 in the cytosol. NADH dehydrogenase (ubiquinone-8 ) (EC 1.6.5.3), encoded by UCG_RS05635 or UCG_RS13365.
- 2 H+ [cytosol] + Menaquinol 8 [cytosol] + 0.5 O2 [cytosol] -> H2O [cytosol] + 2 H+ [extracellular space] + Menaquinone 8 [cytosol]. cytochrome oxidase bd (menaquinol-8: 2 protons) (EC 1.10.3.12), encoded by 1158621.3.1948_19.peg or 1158621.3.1949.peg.
- H+ + Menaquinone 8 + NADH -> Menaquinol 8 + NAD+ in the cytosol. NADH dehydrogenase (menaquinone-8 & 0 protons) (EC 1.6.5.3), encoded by UCG_RS05635 or UCG_RS13365.
- H+ + Menaquinol 8 + Trimethylamine N-oxide -> H2O + Menaquinone 8 + trimethylamine in the cytosol. Trimethylamine N-oxide reductase (menaquinol 8) (EC 1.6.6.9), no gene assigned.
- 0.0079397 10-Formyltetrahydrofolate + 0.0079397 2-Demethylmenaquinone 8 + 0.0079397 5-Methyltetrahydrofolate + 0.0079397 acyl carrier protein + 0.0018061 Peptidoglycan polymer (n subunits) + 0.0079397 Adenosylcobalamin + 0.0018061 Anteisoheptadecanoyllipoteichoic acid (n=24), linked, unsubstituted + 0.0018061 Anteisoheptadecanoyllipoteichoic acid (n=24), linked, N-acetyl-D-glucosamine + 0.0018061 Anteisoheptadecanoyllipoteichoic acid (n=24), linked, D-alanine substituted + 0.0018061 Anteisoheptadecanoyllipoteichoic acid (n=24), linked, glucose substituted + 0.26756 L-alanine + 0.0079397 S-Adenosyl-L-methionine + 0.1934 L-arginine + 0.14833 L-asparagine + 0.14833 L-aspartate + 41.2914 ATP + 0.0079397 calcium(2+) + 0.0079397 Chloride + 0.0085871 cardiolipin (tetraoctadecanoyl, n-C18:0) + 0.0085871 cardiolipin (14-methyl-hexadecanoyl, anteiso-C17) + 0.0085871 cardiolipin (15-methyl-hexadecanoyl, iso-C17) + 0.0079397 CoA + 0.0079397 Co2+ + 0.026124 CTP + 0.0079397 Cu2+ + 0.056954 L-cysteine + 0.016717 dATP + 0.010159 dCTP + 0.010159 dGTP + DNA replication + 0.016717 dTTP + 0.0079397 FAD + 0.0079397 Fe2+ + 0.0079397 Fe3+ + 0.261 L-glutamine + 0.261 L-glutamate + 0.40933 Glycine + 0.0018061 glycerol teichoic acid (n=45), linked, unsubstituted + 0.0018061 glycerol teichoic acid (n=45), linked, D-ala substituted + 0.0018061 glycerol teichoic acid (n=45), linked, glucose substituted + 0.0079397 Reduced glutathione + 0.042403 GTP + 41.257 H+ + 0.081948 L-histidine + 0.0018061 Isoheptadecanoyllipoteichoic acid (n=24), linked, unsubstituted + 0.0018061 Isoheptadecanoyllipoteichoic acid (n=24), linked, N-acetyl-D-glucosamine + 0.0018061 Isoheptadecanoyllipoteichoic acid (n=24), linked, D-alanine substituted + 0.0018061 Isoheptadecanoyllipoteichoic acid (n=24), linked, glucose substituted + 0.27043 L-isoleucine + 0.0079397 potassium + 0.34746 L-leucine + 0.3237 L-lysine + 0.1135 L-methionine + 0.0079397 magnesium + 0.0079397 Mn2+ + 0.0079397 Menaquinone 8 + 0.0079397 NAD+ + 0.0079397 NADP+ + 0.0085871 phosphatidylethanolamine (dioctadecanoyl, n-C18:0) + 0.0085871 Phosphatidylethanolamine (14-methyl-hexadecanoyl, anteiso-C17) + 0.0085871 Phosphatidylethanolamine (15-methyl-hexadecanoyl, iso-C17) + 0.0085871 Phosphatidylglycerol (dioctadecanoyl, n-C18:0) + 0.0085871 Phosphatidylglycerol (14-methyl-hexadecanoyl, anteiso-C17) + 0.0085871 Phosphatidylglycerol (15-methyl-hexadecanoyl, iso-C17) + 0.17619 L-phenylalanine + 0.0079397 Protoheme + 0.16103 L-proline + Protein biosynthesis + 0.0079397 Putrescine + 0.0079397 Pyridoxal 5-phosphate + 0.0079397 Ubiquinone-8 + 0.0079397 Riboflavin + RNA transcription + 0.21675 L-serine + 0.0079397 Siroheme + 0.0079397 sulfate + 0.0079397 Spermidine + 0.0018061 Stearoyllipoteichoic acid (n=24), linked, unsubstituted + 0.0018061 Stearoyllipoteichoic acid (n=24), linked, N-acetyl-D-glucosamine + 0.0018061 Stearoyllipoteichoic acid (n=24), linked, D-alanine substituted + 0.0018061 Stearoyllipoteichoic acid (n=24), linked, glucose substituted + 0.0018061 minor teichoic acid (acetylgalactosamine glucose phosphate, n=30) + 0.0079397 5,6,7,8-Tetrahydrofolate + 0.0079397 Thiamine diphosphate + 0.18684 L-threonine + 0.054496 L-tryptophan + 0.11104 L-tyrosine + 0.0018061 Undecaprenyl diphosphate + 0.028225 UTP + 0.30772 L-valine + 0.0079397 Zinc -> 0.0072242 Peptidoglycan polymer (n-1 subunits) + 41.257 ADP + 0.0079397 apoprotein + Produced biomass + 0.0079397 Cobinamide + 0.0079397 5,6-Dimethylbenzimidazole + 45.354 H2O + 41.2491 phosphate + 0.1849 Diphosphate in the cytosol. bio1, no gene assigned.
- 2-Demethylmenaquinone 8 + H+ + NADH -> 2-Demethylmenaquinol 8 + NAD+ in the cytosol. NADH dehydrogenase (demethylmenaquinone-8 & 0 protons) (EC 1.6.5.3), encoded by UCG_RS13365 or UCG_RS05635.
- 2-Demethylmenaquinol 8 + H+ + Trimethylamine N-oxide -> 2-Demethylmenaquinone 8 + H2O + trimethylamine in the cytosol. Trimethylamine N-oxide reductase (demethylmenaquinol 8) (EC 1.6.6.9), no gene assigned.